Protein export - Chlamydia trachomatis L2/25667R
KEGG pathway ctrr03060
Organism: Chlamydia trachomatis L2/25667R (Prokaryotes > Bacteria > Chlamydiota > Chlamydia)
Genes are placed on KEGG's reference pathway by orthology. The organism may not use every step.
Only part of this genome's gene assignments is listed here.
Class: Genetic Information Processing > Folding, sorting and degradation

The protein export is the active transport of proteins from the cytoplasm to the exterior of the cell, or to the periplasmic compartment in Gram-negative bacteria. The sec dependent pathway is the general protein export system that transports newly synthesized proteins into or across the cell membrane. The translocation channel is formed from a conserved trimeric membrane protein complex, called the Sec61/SecY complex. The twin-arginine translocation (Tat) pathway is another protein transport system that transports folded proteins in bacteria, archaea, and chloroplasts. Many Tat systems comprise three functionally different membrane proteins, TatA, TatB, and TatC, but TatA and TatE seem to have overlapping functions, with TatA having by far the more important role.

Genes
- L225667R_00742: preprotein translocase subunit SecA [K03070; EC 7.4.2.8]
- L225667R_00022: signal peptidase I [K03100; EC 3.4.21.89]
- L225667R_00424: lipoprotein signal peptidase [K03101; EC 3.4.23.36]
- L225667R_00027: signal recognition particle protein [K03106; EC 3.6.5.4]
